Methylglyoxal Metabolism in Rhodopseudomonas palustris CGA009
Subsystem of Rhodopseudomonas palustris CGA009 (jmcamza/biotech-strains-gems), a genome-scale metabolic model of Rhodopseudomonas palustris CGA009. It holds 4 reactions and 9 genes.
The model file names no subsystems; reactions are grouped by the subsystem or pathway that their identifiers have in BiGG, VMH, KEGG or MetaCyc, so a group may be only a fragment of its pathway.

reaction | equation | compartment | EC | gene rule | PMID
Methylglyoxal synthase | Dihydroxyacetone phosphate => Methylglyoxal + Phosphate | cytosol | 4.2.3.3 | I8G32_RS12890 (can also be spontaneous) | -
Aldose reductase (methylglyoxal) | H+ + Methylglyoxal + Nicotinamide adenine dinucleotide phosphate - reduced => Acetol + Nicotinamide adenine dinucleotide phosphate | cytosol | 1.1.1.- | I8G32_RS08450 or I8G32_RS16240 or I8G32_RS22155 or I8G32_RS22360 or WP_079403185.1 | -
Lactoylglutathione lyase | Reduced glutathione + Methylglyoxal => (R)-S-Lactoylglutathione | cytosol | 4.4.1.5 | I8G32_RS07030 | -
Hydroxyacylglutathione hydrolase | H2O + (R)-S-Lactoylglutathione => Reduced glutathione + H+ + D-Lactate | cytosol | 3.1.2.6 | I8G32_RS01890 or I8G32_RS02950 | -